Methionine Metabolism in Escherichia coli str. K-12 substr. MG1655
Subsystem of m9-EX_glyc_e5.0-deletion_Ar2Context_Model (extrevaro/e-merlin), a genome-scale metabolic model of Escherichia coli str. K-12 substr. MG1655. It holds 11 reactions and 10 genes.
The model file names no subsystems; reactions are grouped by the subsystem or pathway that their identifiers have in BiGG, VMH, KEGG or MetaCyc, so a group may be only a fragment of its pathway.

- L-Homoserine + Succinyl-CoA → Coenzyme A + O-Succinyl-L-homoserine in the cytosol. Homoserine O-succinyltransferase (EC 2.3.1.46), encoded by metA.
- L-Cysteine + O-Succinyl-L-homoserine → L-Cystathionine + H+ + Succinate in the cytosol. O-succinylhomoserine lyase (L-cysteine) (EC 2.5.1.48), encoded by metB.
- L-Cystathionine + H2O → L-Homocysteine + Ammonium + Pyruvate in the cytosol. Cystathionine b-lyase (EC 4.4.1.8), encoded by malY or metC.
- S-Adenosyl-L-methionine + L-Homocysteine → S-Adenosyl-L-homocysteine + H+ + L-Methionine in the cytosol. Homocysteine S-methyltransferase (EC 2.1.1, 2.1.1.10), encoded by mmuM.
- S-Adenosyl-L-homocysteine + H2O → Adenine + S-Ribosyl-L-homocysteine in the cytosol. S-adenosylhomocysteine nucleosidase (EC 3.2.2.9), encoded by mtn.
- S-Ribosyl-L-homocysteine → 4,5-dihydroxy-2,3-pentanedione + L-Homocysteine in the cytosol. S-ribosylhomocysteine cleavage enzyme (EC 4.4.1.21), encoded by luxS.
- 4,5-dihydroxy-2,3-pentanedione → (2R,4S)-2-methyl-2,4-dihydroxydihydrofuran-3-one in the cytosol. 4,5-dihydroxy-2,3-pentanedione cyclization (spontaneous), spontaneous (no gene).
- H2O + (2R,4S)-2-methyl-2,4-dihydroxydihydrofuran-3-one → (2R,4S)-2-methyl-2,3,3,4-tetrahydroxytetrahydrofuran in the cytosol. (2R,4S)-2-methyl-2,3,3,4-tetrahydroxytetrahydrofuran synthesis (spontaneous), spontaneous (no gene).
- L-Homocysteine + S-Methyl-L-methionine → H+ + 2 L-Methionine in the cytosol. Homocysteine Methyltransferase (EC 2.1.1.10), encoded by mmuM.
- ATP C10H12N5O13P3 + H2O + L-Methionine → S-Adenosyl-L-methionine + Phosphate + Diphosphate in the cytosol. Methionine adenosyltransferase (EC 2.5.1.6), encoded by metK.
- 5-Methyltetrahydrofolate + L-Homocysteine → H+ + L-Methionine + 5,6,7,8-Tetrahydrofolate in the cytosol. Methionine synthase (EC 2.1.1.13), encoded by metE or metH.